Lactobacillus plantarum strain PC520 (Tjmoutinho/Lactobacillus): Ubiquinone and other terpenoid-quinone biosynthesis
Organism: Lactiplantibacillus plantarum
7 reactions and 8 genes.
The model file names no subsystems; reactions are grouped by the subsystem or pathway that their identifiers have in BiGG, VMH, KEGG or MetaCyc, so a group may be only a fragment of its pathway.

1. L-Tyrosine:2-oxoglutarate aminotransferase (rxn00527_c), EC 2.6.1.1, 2.6.1.5, 2.6.1.57
   2-Oxoglutarate + L-Tyrosine ⇌ L-Glutamate + p-hydroxyphenylpyruvate  (cytosol)
   Genes: (1590_._289_._peg_._1267 or 1590_._289_._peg_._1528 or 1590_._289_._peg_._1530 or 1590_._289_._peg_._3050 or 1590_._289_._peg_._570 or 1590_._289_._peg_._571 or 1590_._289_._peg_._738) or 1590_._289_._peg_._676

2. S-adenosyl-L-methionine:3-(all-trans-octaprenyl)benzene-1,2-diol 2-O-methyltransferase (rxn03395_c), EC 2.1.1.222
   S-Adenosyl-L-methionine + 2-Octaprenyl-6-hydroxyphenol → S-Adenosyl-homocysteine + H+ + 2-Octaprenyl-6-methoxyphenol  (cytosol)

3. all-trans-octaprenyl-diphosphate:4-hydroxybenzoate 3-octaprenyltransferase (rxn03893_c), EC 2.5.1.-, 2.5.1.39
   4-Hydroxybenzoate + Farnesylfarnesylgeraniol → PPi + H+ + 3-Octaprenyl-4-hydroxybenzoate  (cytosol)

4. 3-octaprenyl-4-hydroxybenzoate carboxy-lyase (rxn03393_c), EC 4.1.1.-
   H+ + 3-Octaprenyl-4-hydroxybenzoate → CO2 + 2-Octaprenylphenol  (cytosol)

5. rxn03397_c, EC 2.1.1.201
   S-Adenosyl-L-methionine + 2-Octaprenyl-6-methoxy-1,4-benzoquinone → S-Adenosyl-homocysteine + H+ + 2-Octaprenyl-3-methyl-6-methoxy-1,4-benzoquinone  (cytosol)

6. 2-Octaprenyl-3-methyl-6-methoxy-1,4-benzoquinone ,NADPH2:oxygen oxidoreductase (rxn04139_c), EC 1.14.13.-
   NADPH + O2 + H+ + 2-Octaprenyl-3-methyl-6-methoxy-1,4-benzoquinone → H2O + NADP + 2-Octaprenyl-3-methyl-5-hydroxy-6-methoxy-1,4-benzoquinone  (cytosol)

7. 3-demethylubiquinone-9 3-o-methyltransferase (rxn11946_c), EC 2.1.1.64
   S-Adenosyl-L-methionine + 2-Octaprenyl-3-methyl-5-hydroxy-6-methoxy-1,4-benzoquinone → S-Adenosyl-homocysteine + H+ + Ubiquinone-8  (cytosol)

Genes: 1590_._289_._peg_._1267, 1590_._289_._peg_._1528, 1590_._289_._peg_._1530, 1590_._289_._peg_._3050, 1590_._289_._peg_._570, 1590_._289_._peg_._571, 1590_._289_._peg_._738, 1590_._289_._peg_._676